SRR9205693.asm1 (Gibbons-Lab/2021_microbiome_course_data): Fatty Acid Metabolism
Organism: an organism or community that the file does not name
27 reactions and 7 genes.
The model file names no subsystems; reactions are grouped by the subsystem or pathway that their identifiers have in BiGG, VMH, KEGG or MetaCyc, so a group may be only a fragment of its pathway.

- ATP + CoA + Tetradecenoate (n-C14:1) -> AMP + Diphosphate + Tetradecenoyl-CoA (n-C14:1CoA) in the cytosol. Fatty acid  CoA ligase  tetradecenoate (EC 6.2.1.3), encoded by k141_39_73 or k141_55_28 or k141_61_121.
- ATP + CoA + Hexanoate (n-C6:0) -> AMP + Hexanoyl-CoA (n-C6:0CoA) + Diphosphate in the cytosol. Fatty acid  CoA ligase  hexanoate, encoded by k141_39_73.
- ATP [cytosol] + CoA [cytosol] + H+ [periplasm] + Heptanoate [periplasm] -> AMP [cytosol] + H+ [cytosol] + Heptanoyl-COA [cytosol] + Diphosphate [cytosol]. Fatty acid  CoA ligase  heptanoate transport via vectoral Co A coupling, encoded by k141_26_173 or k141_39_73.
- FAD + Heptanoyl-COA + 2 H+ <-> FADH2 + Hep 2 enoyl CoA in the cytosol. Acyl CoA dehydrogenase  heptanoyl CoA, no gene assigned.
- ATP [cytosol] + CoA [cytosol] + H+ [periplasm] + 5 phenylvaleric acid [periplasm] -> AMP [cytosol] + H+ [cytosol] + Diphosphate [cytosol] + Phenyl Pentanoyl CoA Phe C50CoA [cytosol]. Fatty acid  CoA ligase  Phenyl pentanoate transport via vectoral Co A coupling, encoded by k141_26_173 or k141_39_73.
- FAD + Phenyl Pentanoyl CoA Phe C50CoA + 2 H+ <-> FADH2 + Phenyl pent 2 enoyl CoA in the cytosol. Acyl CoA dehydrogenase  Phenylpentanoyl CoA, no gene assigned.
- ATP [cytosol] + CoA [cytosol] + H+ [periplasm] + 6 Phenylhexanoic acid [periplasm] -> AMP [cytosol] + H+ [cytosol] + Phenyl Hexanoyl CoA Phe C160CoA [cytosol] + Diphosphate [cytosol]. Fatty acid  CoA ligase  Phenyl hexanoate transport via vectoral Co A coupling, encoded by k141_26_173 or k141_39_73.
- FAD + Phenyl Hexanoyl CoA Phe C160CoA + 2 H+ <-> FADH2 + Phenyl hexa 2 enoyl CoA in the cytosol. Acyl CoA dehydrogenase  Phenylhexanoyl CoA, no gene assigned.
- ATP [cytosol] + CoA [cytosol] + H+ [periplasm] + 7 Phenylheptanoic acid [periplasm] -> AMP [cytosol] + H+ [cytosol] + Phenyl Heptanoyl CoA Phe C70CoA [cytosol] + Diphosphate [cytosol]. Fatty acid  CoA ligase  Phenyl heptanoate transport via vectoral Co A coupling, encoded by k141_26_173 or k141_39_73.
- FAD + Phenyl Heptanoyl CoA Phe C70CoA + 2 H+ <-> FADH2 + Phenyl hepta 2 enoyl CoA in the cytosol. Acyl CoA dehydrogenase  Phenylheptanoyl CoA, no gene assigned.
- ATP [cytosol] + CoA [cytosol] + H+ [periplasm] + 8 Phenyloctanoic acid [periplasm] -> AMP [cytosol] + H+ [cytosol] + Phenyl Octanoyl CoA Phe C80CoA [cytosol] + Diphosphate [cytosol]. Fatty acid  CoA ligase  Phenyl octanoate transport via vectoral Co A coupling, encoded by k141_26_173 or k141_39_73.
- FAD + Phenyl Octanoyl CoA Phe C80CoA + 2 H+ <-> FADH2 + Phenyl octa 2 enoyl CoA in the cytosol. Acyl CoA dehydrogenase  Phenyloctanoyl CoA, no gene assigned.
- H+ + Malonyl CoA -> Acetyl-CoA + CO2 in the cytosol. Malonyl-CoA Decarboxylase cytoplasmic (EC 4.1.1.9), encoded by k141_63_104.
- Acetyl-CoA + 8 H+ + 3 Malonyl CoA + 6 NADPH -> 3 CO2 + 4 CoA + 2 H2O + 6 NADP+ + Octanoate (n-C8:0) in the cytosol. Fatty acid synthase  n C80   lumped reaction (EC 2.3.1.85), encoded by k141_50_57.
- 3 H+ + Malonyl CoA + 2 NADPH + Octanoate (n-C8:0) -> CO2 + CoA + Decanoate (n-C10:0) + H2O + 2 NADP+ in the cytosol. Fatty acid synthase  n C100 (EC 2.3.1.85), encoded by k141_50_57.
- Decanoate (n-C10:0) + 3 H+ + Malonyl CoA + 2 NADPH -> CO2 + CoA + Dodecanoate (n-C12:0) + H2O + 2 NADP+ in the cytosol. Fatty acid synthase  n C120 (EC 2.3.1.85), encoded by k141_50_57.
- Dodecanoate (n-C12:0) + 3 H+ + Malonyl CoA + 2 NADPH -> CO2 + CoA + H2O + 2 NADP+ + Tetradecanoate (n-C14:0) in the cytosol. Fatty acid synthase  n C140 (EC 2.3.1.85), encoded by k141_50_57 or k141_5_33.
- ATP + 7 CoA + 6 FAD + 6 H2O + 6 NAD+ + Tetradecanoate (n-C14:0) -> 7 Acetyl-CoA + AMP + 6 FADH2 + 6 H+ + 6 NADH + Diphosphate in the cytosol. Fatty acid oxidation (tetradecanoate), no gene assigned.
- 3 H+ + Malonyl CoA + 2 NADPH + Tetradecanoate (n-C14:0) -> CO2 + CoA + H2O + Hexadecanoate (n-C16:0) + 2 NADP+ in the cytosol. Fatty acid synthase  n C160 (EC 2.3.1.85), encoded by k141_50_57.
- 3 H+ + Hexadecanoate (n-C16:0) + Malonyl CoA + 2 NADPH -> CO2 + CoA + H2O + 2 NADP+ + Octadecanoate (n-C18:0) in the cytosol. Fatty acid synthase  n C180 (EC 2.3.1.85), encoded by k141_50_57.
- ATP + 9 CoA + 8 FAD + 8 H2O + 8 NAD+ + Octadecanoate (n-C18:0) -> 9 Acetyl-CoA + AMP + 8 FADH2 + 8 H+ + 8 NADH + Diphosphate in the cytosol. Fatty acid oxidation (octadecanoate), no gene assigned.
- 4 H+ + Hexadecanoate (n-C16:0) + Malonyl CoA + 3 NADPH + O2 -> CO2 + CoA + 3 H2O + 3 NADP+ + Octadecenoate (n-C18:1) in the cytosol. Fatty acid synthase  n C181, encoded by k141_50_57.
- 4 H+ + Malonyl CoA + 3 NADPH + O2 + Tetradecanoate (n-C14:0) -> CO2 + CoA + 3 H2O + Hexadecenoate (n-C16:1) + 3 NADP+ in the cytosol. Fatty acid synthase  n C161, encoded by k141_50_57.
- ATP + 8 CoA + 6 FAD + 7 H2O + Hexadecenoate (n-C16:1) + 7 NAD+ -> 8 Acetyl-CoA + AMP + 6 FADH2 + 7 H+ + 7 NADH + Diphosphate in the cytosol. FAO11, no gene assigned.
- ATP + CoA + Dodecanoate (n-C12:0) -> AMP + Dodecanoyl-CoA (n-C12:0CoA) + Diphosphate in the cytosol. Long-Chain-Fatty-Acid Coenzyme A Ligase, encoded by k141_39_73 or k141_55_28 or k141_61_121.
- H2O + Pentanoyl-CoA -> CoA + H+ + Pentanoate in the cytosol. Fatty acid CoA thioesterase  pentanoate, no gene assigned.
- ATP + CoA + Pentanoate -> AMP + Diphosphate + Pentanoyl-CoA in the cytosol. Fatty acid  CoA ligase  pentanoate, encoded by k141_39_73.

Genes: k141_39_73, k141_55_28, k141_61_121, k141_26_173, k141_50_57, k141_5_33, k141_63_104